1311.983 (emmamglass/Bacterial_Pathogens_GENRE_Database): genome-scale metabolic model of Streptococcus agalactiae
File 1311.983.sbml in the GitHub repository emmamglass/Bacterial_Pathogens_GENRE_Database.

The model has 1078 reactions, 1159 metabolites and 805 genes. Metabolites by compartment: cytosol 1117, extracellular 42.
The model file names no subsystems; reactions are grouped by the subsystem or pathway that their identifiers have in BiGG, VMH, KEGG or MetaCyc, so a group may be only a fragment of its pathway.

Subsystems (reactions, genes):
- Reactions with no subsystem: 137, 133
- Purine metabolism: 87, 99
- Pyrimidine metabolism: 71, 78
- Exchange and demand reactions: 43, 0
- Fatty acid biosynthesis: 39, 19
- Transport: 39, 0
- Glycolysis / Gluconeogenesis: 27, 38
- Metabolism of xenobiotics by cytochrome P450: 21, 6
- Aminoacyl-tRNA biosynthesis: 21, 33
- Porphyrin and chlorophyll metabolism: 19, 15
- Cysteine and methionine metabolism: 19, 30
- Amino sugar and nucleotide sugar metabolism: 18, 20
- Starch and sucrose metabolism: 18, 21
- Pentose phosphate pathway: 18, 30
- Glycine, serine and threonine metabolism: 17, 21
- Galactose metabolism: 17, 26
- Arginine and proline metabolism: 16, 23
- Fatty acid elongation: 16, 4
- Nicotinate and nicotinamide metabolism: 15, 19
- Ubiquinone and other terpenoid-quinone biosynthesis: 15, 6
- Phenylalanine metabolism: 15, 17
- Valine, leucine and isoleucine degradation: 15, 5
- Folate biosynthesis: 14, 9
- Phenylalanine, tyrosine and tryptophan biosynthesis: 14, 18
- One carbon pool by folate: 13, 11
- Alanine, aspartate and glutamate metabolism: 13, 17
- Glycerophospholipid metabolism: 13, 9
- Terpenoid backbone biosynthesis: 13, 11
- Pentose and glucuronate interconversions: 12, 12
- Fructose and mannose metabolism: 11, 19
- Peptidoglycan biosynthesis: 11, 22
- Pantothenate and CoA biosynthesis: 10, 8
- Riboflavin metabolism: 10, 18
- Drug metabolism - other enzymes: 10, 12
- Glycerolipid metabolism: 9, 15
- Pyruvate metabolism: 9, 16
- Methane metabolism: 9, 8
- Vitamin B6 metabolism: 8, 5
- Selenocompound metabolism: 8, 23
- Thiamine metabolism: 8, 7
- Limonene and pinene degradation: 8, 4
- Benzoate degradation: 7, 8
- Xylene degradation: 7, 4
- Butanoate metabolism: 6, 3
- Streptomycin biosynthesis: 6, 8
- Fluorobenzoate degradation: 6, 1
- Glyoxylate and dicarboxylate metabolism: 5, 11
- Inositol phosphate metabolism: 5, 3
- Lysine biosynthesis: 5, 10
- Aminobenzoate degradation: 5, 7
- Propanoate metabolism: 4, 6
- Drug metabolism - cytochrome P450: 4, 4
- Fatty Acid Degradation: 4, 7
- Glutathione metabolism: 4, 4
- Valine, leucine and isoleucine biosynthesis: 4, 3
- Nitrogen metabolism: 3, 9
- Sulfur metabolism: 3, 4
- Sphingolipid metabolism: 3, 3
- Carbon fixation in photosynthetic organisms: 3, 6
- D-Alanine metabolism: 3, 5
- D-Glutamine and D-glutamate metabolism: 3, 4
- Nitrotoluene degradation: 3, 2
- Synthesis and degradation of ketone bodies: 3, 1
- Histidine metabolism: 3, 2
- Taurine and hypotaurine metabolism: 2, 2
- Naphthalene degradation: 2, 4
- Ascorbate and aldarate metabolism: 2, 8
- Carotenoid biosynthesis: 2, 1
- Lipoic acid metabolism: 2, 3
- Tryptophan metabolism: 2, 4
- Lipopolysaccharide biosynthesis: 2, 2
- Biosynthesis of type II polyketide products: 2, 1
- Citrate cycle (TCA cycle): 2, 2
- Biotin metabolism: 2, 2
- Styrene degradation: 2, 5
- Phenylpropanoid biosynthesis: 2, 2
- Cyanoamino acid metabolism: 2, 1
- Penicillin and cephalosporin biosynthesis: 2, 3
- Lysine degradation: 2, 1
- peptidoglycan biosynthesis II (staphylococci): 2, 0
- archaetidylserine and archaetidylethanolamine biosynthesis: 2, 0
- pyruvate fermentation to acetate and lactate I: 1, 5
- Chloroalkane and chloroalkene degradation: 1, 4
- Tyrosine metabolism: 1, 4
- base-degraded thiamine salvage: 1, 1
- Biosynthesis of unsaturated fatty acids: 1, 4
- Biosynthesis of ansamycins: 1, 4
- molybdenum cofactor biosynthesis: 1, 3
- Steroid hormone biosynthesis: 1, 1
- ribose phosphorylation: 1, 1
- Zeatin biosynthesis: 1, 1
- superpathway of cytosolic glycolysis (plants), pyruvate dehydrogenase and TCA cycle: 1, 2
- Caprolactam degradation: 1, 2
- glycerol degradation V: 1, 5
- N-Glycan biosynthesis: 1, 2
- Retinol metabolism: 1, 3
- enterobacterial common antigen biosynthesis: 1, 1
- Chlorocyclohexane and chlorobenzene degradation: 1, 2
- Glycosphingolipid biosynthesis - ganglio series: 1, 2
- Flavone and flavonol biosynthesis: 1, 1
- Butirosin and neomycin biosynthesis: 1, 1
- Phosphonate and phosphinate metabolism: 1, 1
- trehalose degradation I (low osmolarity): 1, 1
- superpathway of (Kdo)2-lipid A biosynthesis: 1, 1
- Geraniol degradation: 1, 1
- cyanate degradation: 1, 1
- superpathway of seleno-compound metabolism: 1, 1
- beta-Alanine metabolism: 1, 1
- unsaturated, even numbered fatty acid beta-oxidation: 1, 1
- superpathway of coenzyme A biosynthesis III (mammals): 1, 0
- pyridoxal 5'-phosphate biosynthesis II: 1, 0
- lovastatin biosynthesis: 1, 0
- poly(ribitol phosphate) wall teichoic acid biosynthesis I (B. subtilis): 1, 0
- lipoate biosynthesis and incorporation (yeast): 1, 0
- L-proline biosynthesis II (from arginine): 1, 0
- superpathway of histidine, purine, and pyrimidine biosynthesis: 1, 0
- 1,3-propanediol biosynthesis (engineered): 1, 0
- hydrogen production I: 1, 0
- nitrogen fixation II (flavodoxin): 1, 0
- nitrite-dependent anaerobic methane oxidation: 1, 0

Biomass reaction Biomass Reaction: 0.4 Protein biosynthesis + 0.15 RNA transcription + 0.05 DNA replication + 0.05 Lipid + 0.2 Cell Wall polymer + 0.2 Cofactor Pool + 20 H2O + 20 ATP => Biomass + 20 ADP + 20 Phosphate